One subsystem of SGB_006 (petemeng/metagenomics-best-practices), a genome-scale metabolic model of an organism or community that the file does not name: 3 reactions and 1 gene.

reaction | equation | compartment | EC | gene rule | PMID
rxn04674 | S-Adenosyl-L-methionine + Demethylphylloquinone -> H+ + S-Adenosyl-homocysteine + Vitamin K1 | cytosol | 2.1.1.163 | SGB_006__k141_14946_12 | -
S-adenosylmethione:2-demthylmenaquinole methyltransferase (menaquinone 8) | S-Adenosyl-L-methionine + 2-Demethylmenaquinol 8 -> H+ + S-Adenosyl-homocysteine + Menaquinol 8 | cytosol | 2.1.1.163 | SGB_006__k141_14946_12 | -
RXN-9220 | S-Adenosyl-L-methionine + 2-[(2E,6E,10E,14E,18E)-3,7,11,15,19,23-hexamethyltetracosa-2,6,10,14,18,22-hexaen-1-yl]naphthalene-1,4-diol -> H+ + S-Adenosyl-homocysteine + Menaquinol6 | cytosol | 2.1.1.163 | SGB_006__k141_14946_12 | -

Subsystem: menaquinol-10 biosynthesis